Retinol metabolism in Acidithiobacillus ferrivorans SS3
Subsystem of Path2Models BMID000000141132, a genome-scale metabolic model of Acidithiobacillus ferrivorans SS3. It holds 3 reactions and 3 genes.
The model assigns no subsystems; reactions are grouped by the KEGG pathway of their KEGG reaction, so a group may be only a fragment of its pathway. Arrows are two-way because the pipeline did not curate directions.

- H(+) + NADH(2-) + retinal ⇌ all-trans-retinol + NAD(+) in the intracellular. retinol:NAD+ oxidoreductase (EC 1.1.1.1, 1.1.1.105), encoded by Acife_0708 or Acife_2295. KEGG R02124.
- H(+) + retinal + NADPH ⇌ all-trans-retinol + NADP(+) in the intracellular. retinol: NADP+ oxidoreductase (EC 1.1.1.-, 1.1.1.105, 1.1.1.300), encoded by Acife_0708 or Acife_2295. KEGG R08379.
- H2O + all-trans-retinyl palmitate ⇌ H(+) + palmitate + all-trans-retinol in the intracellular. retinyl-palmitate palmitohydrolase (EC 3.1.1.-, 3.1.1.1, 3.1.1.13, 3.1.1.21, 3.1.1.3, 3.1.1.64), encoded by MetaCyc_GH39_1832_MONOMER. KEGG R02368.